AGORA2 Streptococcus mutans NFSM1, a genome-scale metabolic model of Streptococcus mutans NFSM1: subsystems with one or two reactions

Benzoate degradation
- 2-Hydroxymuconate <-> 4-Oxalocrotonate in the cytosol. 4-oxalocrotonate tautomerase (EC 5.3.2.6), encoded by SMU68_RS01645.
- 2-Carboxy-2,5-dihydro-5-oxofuran-2-acetate + H+ -> 5-Oxo-4,5-dihydrofuran-2-acetate + CO2 in the cytosol. 4-carboxymuconolactone decarboxylase (EC 4.1.1.44), encoded by SMU68_RS01380 or WP_002285315.1.

Zeatin biosynthesis
- ATP + Dimethylallyl diphosphate + H+ <-> Isopentenyladenosine-5-triphosphate + Diphosphate in the cytosol. 2-Isopentenyl-diphosphate:ATP delta2-isopentenyltransferase, encoded by WP_002268764.1 or SMU68_RS05730.
- ADP + Dimethylallyl diphosphate + H+ <-> Isopnetenyladenosine-5-diphosphate + Diphosphate in the cytosol. 2-Isopentenyl-diphosphate:ADP delta2-isopentenyltransferase, encoded by WP_002268764.1 or SMU68_RS05730.

Carbon fixation pathways in prokaryotes
- 3-hydroxypropanoyl-CoA(4-) <-> H2O + acryloyl-CoA(4-) in the cytosol. 3-Hydroxypropionyl-CoA hydro-lyase, encoded by WP_002266868.1.

Aminobenzoate degradation
- 4-nitrophenyl phosphate(2-) + H2O -> H+ + phosphate + 4-Hydroxynitrobenzene, p-Nitrophenol in the cytosol. 4-Nitrophenyl phosphate phosphohydrolase (EC 3.1.3.1, 3.1.3.2, 3.1.3.41), encoded by WP_002261929.1.
- Benzamide + H2O -> benzoate + Ammonium in the cytosol. Acylamide aminohydrolase (EC 3.5.1.4), encoded by SMU68_RS08590.

Steroid metabolism
- Acetyl-CoA + cortisol <-> CoA + Hydrocortisone acetate in the cytosol. Acetyl-CoA:cortisol O-acetyltransferase, encoded by WP_002265713.1.

Biotin metabolism
- Holocarboxylase (biotin covalent bound to Lys residue of apoC) + ATP + Bicarbonate -> ADP + Carboxybiotin-carboxyl-carrier protein + H+ + phosphate in the cytosol. biotin-carboxyl-carrier-protein:carbon-dioxide ligase (ADP-forming), encoded by (SMU68_RS07155 and SMU68_RS08815 and SMU68_RS08825 and unknown gene) or WP_002285533.1.

Atrazine degradation
- Biuret + H2O <-> Allophanate + Ammonium in the cytosol. biuret amidohydrolase, encoded by WP_002285516.1 or SMU68_RS02550.
- Biuret + H2O + H+ <-> CO2 + Ammonium + Urea in the cytosol. Biuret amidohydrolase, encoded by WP_002285516.1 or SMU68_RS02550.

C5-branched dibasic acid metabolism
- (3S)-Citryl-CoA <-> Acetyl-CoA + H+ + Oxaloacetate in the cytosol. (3S)-citryl-CoA oxaloacetate-lyase (acetyl-CoA-forming), encoded by WP_002285037.1.
- 2-Oxobutanoate + CO2 <-> H+ + Methyloxaloacetate in the cytosol. methyloxaloacetate carboxy-lyase (2-oxobutanoate-forming), encoded by SMU68_RS02825 or WP_019321222.1.

Toluene degradation
- 4-Methylmuconolactone <-> 3-Methylmuconolactone in the cytosol. 4-Carboxymethyl-4-methylbut-2-en-1,4-olide methylmutase, encoded by WP_002266367.1.

Methane metabolism
- hydroxymethylglutathione + NAD+ <-> S-formylglutathionate(1-) + H+ + NADH in the cytosol. formaldehyde dehydrogenase (EC 1.1.1, 1.1.1.284), encoded by WP_002285213.1 or SMU68_RS06415.
- S-(hydroxymethyl)glutathione(1-) + NADP+ <-> S-formylglutathionate(1-) + H+ + NADPH in the cytosol. S-(hydroxymethyl)glutathione:NADP+ oxidoreductase (EC 1.1.1.284), encoded by SMU68_RS06415 or WP_002285213.1.

Bile acid metabolism
- Glycodeoxycholic Acid + H2O -> deoxycholic acid + Glycine + H+ in the extracellular space. Glycodeoxycholate hydrolysis by bile salt hydrolase (EC 3.5.1.24), encoded by WP_032527330.1 or SMU68_RS01390.
- H2O + Taurodeoxycholic acid -> deoxycholic acid + Taurine in the extracellular space. Taurodeoxycholate hydrolysis by bile salt hydrolase (EC 3.5.1.24), encoded by SMU68_RS01390 or WP_032527330.1.

tRNA Charging
- L-Glutamyl-tRNA(Glu) + H+ + NADPH -> L-Glutamate 1-semialdehyde + NADP+ + tRNA (Glu) in the cytosol. glutamyl-tRNA reductase (EC 1.2.1.70), no gene assigned.
- ATP + L-glutamate + tRNA (Glu) -> AMP + L-Glutamyl-tRNA(Glu) + Diphosphate in the cytosol. Glutamyl-tRNA synthetase (EC 6.1.1.17), encoded by SMU68_RS02030.

Geraniol degradation
- H2O + NAD+ + trans-Citral <-> Geranic acid + 2 H+ + NADH in the cytosol. geranial:NAD+ oxidoreductase, encoded by WP_002285174.1 or SMU68_RS06920.

Biosynthesis of siderophore group nonribosomal peptides
- H2O + Isochorismate -> 2,3-Dihydro-2,3-dihydroxybenzoate + Pyruvate in the cytosol. isochorismatase (EC 3.3.2.1), encoded by WP_002265790.1 or I6L88_RS00675 [WP_002263473.1].

Histone phosphorylation
- Protein serine <-> [Protein]-D-serine in the cytosol. [Protein]-L-serine epimerase, encoded by racE [WP_002264058.1] or SMU68_RS08905.
- ATP + Protein histidine -> ADP + H+ + Protein N-pros-phosphohistidine in the cytosol. ATP:protein-L-histidine N(pi)-phosphotransferase, encoded by I6L88_RS00060 [WP_002263443.1] or SMU68_RS08405 or SMU68_RS05800.

Limonene and pinene degradation
- cis-2-Methyl-5-isopropylhexa-2,5-dienal + H2O + NAD+ <-> cis-2-Methyl-5-isopropylhexa-2,5-dienoic acid + 2 H+ + NADH in the cytosol. cis-2-Methyl-5-isopropylhexa-2,5-dienal dehydrogenase, encoded by WP_002285174.1 or SMU68_RS06920.
- H2O + NAD+ + trans-2-Methyl-5-isopropylhexa-2,5-dienal <-> 2 H+ + NADH + trans-2-Methyl-5-isopropylhexa-2,5-dienoic acid in the cytosol. trans-2-Methyl-5-isopropylhexa-2,5-dienal dehydrogenase, encoded by SMU68_RS06920 or WP_002285174.1.

Primary amine metabolism
- H2O + N-Methyl-2-oxoglutaramate <-> 2-Oxoglutarate + methylammonium in the cytosol. N-Methyl-2-oxoglutaramate methylamidohydrolase, encoded by SMU68_RS0109770 or WP_002285472.1.

Cyanoamino acid metabolism
- (Z)-Phenylacetaldehyde oxime <-> Benzyl cyanide + H2O in the cytosol. (Z)-phenylacetaldehyde-oxime hydro-lyase, encoded by SMU68_RS09380 or WP_002285007.1.

Oxidative phosphorylation
- H2O + Diphosphate -> H+ + 2 phosphate in the cytosol. Inorganic Diphosphatase (EC 3.6.1.1), encoded by SMU68_RS09050 or I6L88_RS01335 [WP_002262586.1].

Lipoate metabolism
- ATP + Lipoate <-> lipoyl-AMP(1-) + Diphosphate in the cytosol. RE1944 (EC 2.3.1.65), encoded by SMU68_RS02500.

Carbon fixation in photosynthetic organisms
- H2O + Sedoheptulose 1,7-bisphosphate -> phosphate + Sedoheptulose 7-phosphate in the cytosol. Sedoheptulose 1,7-bisphosphate 1-phosphohydrolase, encoded by SMU68_RS04350.

Isoquinoline alkaloid biosynthesis
- 5-Hydroxyxanthotoxin + S-Adenosyl-L-methionine <-> S-Adenosyl-L-homocysteine + 5,8-Dimethoxypsoralen + H+ in the cytosol. S-Adenosyl-L-methionine:5-hydroxyfuranocoumarin O-methyltransferase, encoded by WP_002285637.1.

Selenoamino acid metabolism
- H2O + Se-Adenosylselenohomocysteine -> Adenosine + Selenohomocysteine in the cytosol. Se-Adenosylselenohomocysteine Hydrolase (EC 3.3.1.1), encoded by WP_002265790.1 or I6L88_RS00675 [WP_002263473.1].

ROS detoxification
- 2 H+ + 2 superoxide -> Hydrogen peroxide + O2 in the cytosol. Superoxide Dismutase (EC 1.15.1.1), encoded by SMU68_RS03885.
- Hydrogen peroxide + Reduced thioredoxin -> 2 H2O + Oxidized thioredoxin in the cytosol. hydrogen peroxide reductase (thioredoxin) (EC 1.11.1.7), encoded by SMU68_RS04845 or WP_002285140.1.

Taurine and hypotaurine metabolism
- H2O + Hypotaurine + NAD+ <-> H+ + NADH + Taurine in the cytosol. Hypotaurine:NAD+ Oxidoreductase, encoded by gorA [WP_002261988.1].
- L-arginine + Taurine <-> Ornithine + Taurocyamine in the cytosol. L-arginine:taurine amidinotransferase, encoded by SMU68_RS05280.

Others
- ATP + Dephospho-CoA + H+ <-> Adenine + 2-(5-triphosphoribosyl)-3-dephospho-CoA in the cytosol. triphosphoribosyl-dephospho-CoA synthase, encoded by SMU68_RS09110 or WP_002264871.1 or SMU68_RS08000 or upp [WP_002262598.1].

CoA catabolism
- N-[(R)-pantothenoyl]-L-cysteinate + ATP <-> N-((R)-4-Phosphopantothenoyl)-L-cysteine + ADP + H+ in the cytosol. ATP:Pantothenate 4-Phosphotransferase (EC 2.7.1.33), encoded by SMU68_RS07510.

Bile acid synthesis
- NAD+ + 5beta-cholestane-3alpha,7alpha,26-triol <-> H+ + NADH + 3alpha,7alpha-dihydroxy-5beta-cholestan-26-al in the cytosol. Alcohol Dehydrogenase Bile Acid Biosynthesis, encoded by SMU68_RS04840 or SMU68_RS02565.